One subsystem of Path2Models BMID000000141552, a genome-scale metabolic model of Porphyromonas gingivalis (strain ATCC BAA-308 / W83): 1 reaction and 2 genes.
The model assigns no subsystems; reactions are grouped by the KEGG pathway of their KEGG reaction, so a group may be only a fragment of its pathway. Arrows are two-way because the pipeline did not curate directions.

1. GDPmannose:dolichyl-phosphate O-beta-D-mannosyltransferase, EC 2.4.1.83
   H(+) + GDP-alpha-D-mannose + Dolichyl phosphate ⇌ Dolichyl phosphate D-mannose + GDP(2-)  (intracellular)
   Genes: PG0334 or PG0920

Genes: PG0334, PG0920

Subsystem: N-Glycan biosynthesis